A KEGG organism pathway
Organism: Buchnera aphidicola Tuc7 (Acyrthosiphon pisum) (Prokaryotes > Bacteria > Enterobacteria > Buchnera)
Genes are placed on KEGG's reference pathway by orthology. The organism may not use every step.

[Reaction sequence 1]
Step 1: Pyruvate + Thiamin diphosphate => 2-(alpha-Hydroxyethyl)thiamine diphosphate. Pyruvate + Thiamin diphosphate <=> 2-(alpha-Hydroxyethyl)thiamine diphosphate + CO2 (R00014, EC 1.2.4.1). Catalysed by pyruvate dehydrogenase E1 component: aceE (BUAPTUC7_204).
Step 2: 2-(alpha-Hydroxyethyl)thiamine diphosphate + Enzyme N6-(lipoyl)lysine <=> [Dihydrolipoyllysine-residue acetyltransferase] S-acetyldihydrolipoyllysine + Thiamin diphosphate (R03270, EC 1.2.4.1). Catalysed by pyruvate dehydrogenase E1 component: aceE.
Step 3: [Dihydrolipoyllysine-residue acetyltransferase] S-acetyldihydrolipoyllysine <=> Acetyl-CoA + Enzyme N6-(dihydrolipoyl)lysine. Acetyl-CoA + Enzyme N6-(dihydrolipoyl)lysine <=> CoA + [Dihydrolipoyllysine-residue acetyltransferase] S-acetyldihydrolipoyllysine (R02569, EC 2.3.1.12). Catalysed by pyruvate dehydrogenase E2 component (dihydrolipoyllysine-residue acetyltransferase): aceF (BUAPTUC7_205).
* Alternative to steps 1-3: Pyruvate => Acetyl-CoA. Pyruvate + CoA + NAD+ <=> Acetyl-CoA + CO2 + NADH + H+ (R00209, EC 1.2.1.104). Catalysed by pyruvate dehydrogenase E1 component: aceE; dihydrolipoyl dehydrogenase: lpdA (BUAPTUC7_206); pyruvate dehydrogenase E2 component (dihydrolipoyllysine-residue acetyltransferase): aceF.
Step 4: Enzyme N6-(dihydrolipoyl)lysine <=> Enzyme N6-(lipoyl)lysine. Enzyme N6-(dihydrolipoyl)lysine + NAD+ <=> Enzyme N6-(lipoyl)lysine + NADH + H+ (R07618, EC 1.8.1.4). Catalysed by dihydrolipoyl dehydrogenase: lpdA.

[Further reactions]
* 2-Oxoglutarate + Thiamin diphosphate => 3-Carboxy-1-hydroxypropyl-ThPP. 2-Oxoglutarate + Thiamin diphosphate <=> 3-Carboxy-1-hydroxypropyl-ThPP + CO2 (R00621, EC 1.2.4.2). Catalysed by 2-oxoglutarate dehydrogenase E1 component: sucA (BUAPTUC7_297).
* 3-Carboxy-1-hydroxypropyl-ThPP + Enzyme N6-(lipoyl)lysine <=> [Dihydrolipoyllysine-residue succinyltransferase] S-succinyldihydrolipoyllysine + Thiamin diphosphate (R03316, EC 1.2.4.2). Catalysed by 2-oxoglutarate dehydrogenase E1 component: sucA.
* [Dihydrolipoyllysine-residue succinyltransferase] S-succinyldihydrolipoyllysine <=> Succinyl-CoA + Enzyme N6-(dihydrolipoyl)lysine. Succinyl-CoA + Enzyme N6-(dihydrolipoyl)lysine <=> CoA + [Dihydrolipoyllysine-residue succinyltransferase] S-succinyldihydrolipoyllysine (R02570, EC 2.3.1.61). Catalysed by 2-oxoglutarate dehydrogenase E2 component (dihydrolipoamide succinyltransferase): sucB (BUAPTUC7_298).

Name of this pathway: Citrate cycle (TCA cycle) - Buchnera aphidicola Tuc7 (Acyrthosiphon pisum)
KEGG pathway bau00020
Class: Metabolism > Carbohydrate metabolism

[Modules complete in this genome]
* Pyruvate oxidation, pyruvate => acetyl-CoA (M00307)
